alkane oxidation in Nostoc punctiforme
Subsystem of Nostoc-punctiforme (paromita98/RECONSTRUCTION-OF-GENOME-SCALE-METABOLIC-MODEL), a genome-scale metabolic model of Nostoc punctiforme. It holds 23 reactions and 7 genes.

1. 2,5-dioxopentanoate:NADP+ 5-oxidoreductase (rxn00196_c0), EC 1.2.1.26
   H2O + NADP + 2,5-Dioxopentanoate <-> 2 H+ + 2-Oxoglutarate + NADPH  (cytosol)
   Genes: NC_010628_1_1438451_1439875 or NC_010628_1_5750450_5749086 or NC_010628_1_6551287_6552795 or NC_010628_1_981508_982773

2. Acetaldehyde:NAD+ oxidoreductase (rxn00506_c0), EC 1.2.1.3, 1.1.1.70
   H2O + NAD + Acetaldehyde -> 2 H+ + NADH + Acetate  (cytosol)
   Genes: NC_010628_1_1438406_1439881 or NC_010628_1_6551287_6552795 or NC_010628_1_981508_982773

3. 3-aminopropanal:NAD+ oxidoreductase (rxn00653_c0), EC 1.2.1.3, 1.1.1.70
   2 H+ + NADH + beta-Alanine <-> H2O + NAD + 3-Aminopropanal  (cytosol)
   Genes: NC_010628_1_1438406_1439881 or NC_010628_1_6551287_6552795 or NC_010628_1_981508_982773

4. D-Glyceraldehyde:NAD+ oxidoreductase (rxn01286_c0), EC 1.2.1.3, 1.1.1.70
   H2O + NAD + D-Glyceraldehyde -> 2 H+ + NADH + Glycerate  (cytosol)
   Genes: NC_010628_1_1438439_1439884 or NC_010628_1_6551287_6552795 or NC_010628_1_981508_982773

5. 4-Aminobutyraldehyde:NAD+ oxidoreductase (rxn01459_c0), EC 1.2.1.3, 1.1.1.70
   H2O + NADP + 4-Aminobutanal -> 2 H+ + NADPH + GABA  (cytosol)
   Genes: NC_010628_1_1438439_1439884 or NC_010628_1_6551287_6552795 or NC_010628_1_981508_982773

6. 4-aminobutanal:NAD+ 1-oxidoreductase (rxn01851_c0), EC 1.2.1.3, 1.1.1.70
   H2O + NAD + 4-Aminobutanal -> 2 H+ + NADH + GABA  (cytosol)
   Genes: NC_010628_1_1438439_1439884 or NC_010628_1_6551287_6552795 or NC_010628_1_981508_982773

7. Indole-3-acetaldehyde:NAD+ oxidoreductase (rxn01937_c0), EC 1.2.1.3, 1.1.1.70
   H2O + NAD + Indoleacetaldehyde <-> 2 H+ + NADH + Indoleacetate  (cytosol)
   Genes: NC_010628_1_1438439_1439884 or NC_010628_1_6551287_6552795 or NC_010628_1_981508_982773

8. 2-Propyn-1-al:NAD+ oxidoreductase (rxn02106_c0), EC 1.2.1.3, 1.1.1.70
   H2O + NAD + 2-Propyn-1-al <-> 2 H+ + NADH + Propynoate  (cytosol)
   Genes: NC_010628_1_1438439_1439884 or NC_010628_1_6551287_6552795 or NC_010628_1_981508_982773

9. D-Glucuronolactone:NAD+ oxidoreductase (rxn02122_c0), EC 1.2.1.3, 1.1.1.70
   2 H2O + NAD + Glucurone -> 3 H+ + NADH + D-Glucarate  (cytosol)
   Genes: NC_010628_1_1438439_1439884 or NC_010628_1_6551287_6552795 or NC_010628_1_981508_982773

10. 4-Trimethylammoniobutanal:NAD+ 1-oxidoreductase (rxn02350_c0), EC 1.2.1.3, 1.1.1.70
   H2O + NAD + 4-Trimethylammoniobutanal <-> 2 H+ + NADH + gamma-butyrobetaine  (cytosol)
   Genes: NC_010628_1_1438448_1439881 or NC_010628_1_5750450_5749086 or NC_010628_1_6551287_6552795 or NC_010628_1_981508_982773

11. 3,4-Dihydroxyphenylacetaldehyde:NAD+ oxidoreductase (rxn02364_c0), EC 1.2.1.3, 1.1.1.70
   H2O + NAD + Protocatechuatealdehyde <-> 2 H+ + NADH + Homoprotocatechuate  (cytosol)
   Genes: NC_010628_1_1438448_1439881 or NC_010628_1_6551287_6552795 or NC_010628_1_981508_982773

12. (S)-Methylmalonate semialdehyde:NAD+ oxidoreductase (rxn02729_c0), EC 1.2.1.3, 1.1.1.70
   H2O + NAD + 3-Oxo-2-methylpropanoate <-> 2 H+ + NADH + Methylmalonate  (cytosol)
   Genes: NC_010628_1_1438439_1439884 or NC_010628_1_6551287_6552795 or NC_010628_1_981508_982773

13. Imidazole acetaldehyde:NAD+ oxidoreductase (rxn02853_c0), EC 1.2.1.3, 1.1.1.70
   H2O + NAD + Imidazole acetaldehyde <-> 2 H+ + NADH + 4-Imidazoleacetate  (cytosol)
   Genes: NC_010628_1_1438439_1439884 or NC_010628_1_6551287_6552795 or NC_010628_1_981508_982773

14. 3alpha,7alpha-Dihydroxy-5beta-cholestan-26-al:NAD+ oxidoreductase (rxn03106_c0), EC 1.2.1.3, 1.1.1.70
   H2O + NAD + 3alpha,7alpha-Dihydroxy-5beta-cholestan-26-al <-> 2 H+ + NADH + 3alpha,7alpha-Dihydroxy-5beta-cholestanate  (cytosol)
   Genes: NC_010628_1_1438439_1439884 or NC_010628_1_6551287_6552795 or NC_010628_1_981508_982773

15. 3,4-Dihydroxymandelaldehyde:NAD+ oxidoreductase (rxn03335_c0), EC 1.2.1.3, 1.1.1.70
   H2O + NAD + 3,4-Dihydroxymandelaldehyde <-> 2 H+ + NADH + Dihydroxymandelic acid  (cytosol)
   Genes: NC_010628_1_1438406_1439881 or NC_010628_1_6551287_6552795 or NC_010628_1_981508_982773

16. 3-Methoxy-4-hydroxyphenylglycolaldehyde:NAD+ oxidoreductase (rxn03343_c0), EC 1.2.1.3, 1.1.1.70
   H2O + NAD + 3-Methoxy-4-hydroxyphenylglycolaldehyde <-> 2 H+ + NADH + Vanillylmandelic acid  (cytosol)
   Genes: NC_010628_1_1438406_1439881 or NC_010628_1_6551287_6552795 or NC_010628_1_981508_982773

17. 5-Hydroxyindoleacetaldehyde:NAD+ oxidoreductase (rxn03354_c0), EC 1.2.1.3, 1.1.1.70
   H2O + NAD + 5-Hydroxyindoleacetaldehyde <-> 2 H+ + NADH + 5-Hydroxyindoleacetate  (cytosol)
   Genes: NC_010628_1_1438439_1439884 or NC_010628_1_6551287_6552795 or NC_010628_1_981508_982773

18. N4-Acetylaminobutanal:NAD+ oxidoreductase (rxn03423_c0), EC 1.2.1.3, 1.1.1.70
   H2O + NAD + N4-Acetylaminobutanal <-> 2 H+ + NADH + 4-Acetamidobutanoate  (cytosol)
   Genes: NC_010628_1_1438439_1439884 or NC_010628_1_6551287_6552795 or NC_010628_1_981508_982773

19. Chloroacetaldehyde:NAD+ oxidoreductase (rxn03598_c0), EC 1.2.1.3, 1.1.1.70
   H2O + NAD + 2-Chloroethanal <-> 2 H+ + NADH + Chloroacetic acid  (cytosol)
   Genes: NC_010628_1_1438439_1439884 or NC_010628_1_6551287_6552795 or NC_010628_1_981508_982773

20. Aldehyde:NAD+ oxidoreductase (rxn04234_c0), EC 1.2.1.3, 1.1.1.70
   H2O + NAD + Perillaldehyde <-> 2 H+ + NADH + Perillic acid  (cytosol)
   Genes: NC_010628_1_1438439_1439884 or NC_010628_1_6551287_6552795 or NC_010628_1_981508_982773

21. 1-octanal dehydrogenase (NAD+) (rxn09975_c0), EC 1.2.1.3, 1.1.1.70
   H2O + NAD + octanal <-> 2 H+ + NADH + octanoate  (cytosol)
   Genes: NC_010628_1_1438439_1439884 or NC_010628_1_6551287_6552795 or NC_010628_1_981508_982773

22. fatty aldehyde dehydrogenase (rxn19124_c0), EC 1.2.1.3, 1.1.1.70
   H2O + NAD + 1-Octanal <-> 2 H+ + NADH + octanoate  (cytosol)
   Genes: NC_010628_1_1438439_1439884 or NC_010628_1_6551287_6552795 or NC_010628_1_981508_982773

23. 3-Butyn-1-al:NAD+ oxidoreductase (rxn33160_c0), EC 1.2.1.3, 1.1.1.70
   H2O + NAD + 3-Butyn-1-al <-> 2 H+ + NADH + 3-Butynoate  (cytosol)
   Genes: NC_010628_1_1438439_1439884 or NC_010628_1_6551287_6552795 or NC_010628_1_981508_982773